One subsystem of 102611.3 (emmamglass/Bacterial_Pathogens_GENRE_Database), a genome-scale metabolic model of Helicobacter pylori J166: 14 reactions and 14 genes.
The model file names no subsystems; reactions are grouped by the subsystem or pathway that their identifiers have in BiGG, VMH, KEGG or MetaCyc, so a group may be only a fragment of its pathway.
The model names genes by KEGG entries, such as hpj:jhp_1025. These are probably homologs, not this organism's own genes.

1. 2-Dehydro-3-Deoxy-D-Gluconate-6-Phosphate D-Glyceraldehyde-3-Phosphate-Lyase, EC 4.1.2.-, 4.1.2.14
   2-Keto-3-deoxy-6-phosphogluconate <-> Pyruvate + Glyceraldehyde3-phosphate  (cytosol)
   Genes: hpj:jhp_1025

2. Transketolase, EC 2.2.1.1
   D-Xylulose5-phosphate + alpha-D-Ribose 5-phosphate <-> Sedoheptulose7-phosphate + Glyceraldehyde3-phosphate  (cytosol)
   Genes: hca:HPPC18_01790

3. D-Fructose 6-phosphate:D-glyceraldehyde-3-phosphate glycolaldehyde transferase, EC 2.2.1.1
   D-Xylulose5-phosphate + D-Erythrose4-phosphate <-> 6-O-phosphonato-beta-D-fructofuranose + Glyceraldehyde3-phosphate  (cytosol)
   Genes: hca:HPPC18_01790

4. Transaldolase, EC 2.2.1.2
   Glyceraldehyde3-phosphate + Sedoheptulose7-phosphate <-> D-fructose-6-phosphate + D-Erythrose4-phosphate  (cytosol)
   Genes: hpl:HPB8_35

5. 2-Deoxy-D-Ribose-5-Phosphate Acetaldehyde-Lyase (D-Glyceraldehyde-3-Phosphate-Forming), EC 4.1.2.4
   deoxyribose-5-phosphate <-> Acetaldehyde + Glyceraldehyde3-phosphate  (cytosol)
   Genes: tid:Thein_0176

6. Phosphoglucomutase, EC 5.4.2.2, 5.4.2.7
   Ribose 1-phosphate <-> alpha-D-Ribose 5-phosphate  (cytosol)
   Genes: hpl:HPB8_205 or hpl:HPB8_313 or stur:STURON_00823

7. 5-phosphoribose isomerase, EC 5.3.1.6
   ribose-5-phosphate <-> D-Ribulose5-phosphate  (cytosol)
   Genes: hpp:HPP12_0580

8. Phosphogluconate Dehydrogenase (Decarboxylating), EC 1.1.1.351, 1.1.1.44
   NADP + 6-Phospho-D-gluconate <-> NADPH + CO2 + D-Ribulose5-phosphate  (cytosol)
   Genes: snu:SPNA45_01674

9. Erythrose-4-Phosphate Epimerase, EC 5.1.3.1
   D-Ribulose5-phosphate <-> D-Xylulose5-phosphate  (cytosol)
   Genes: hpn:HPIN_07360

10. 2-Deoxy-D-ribose 1-phosphate 1,5-phosphomutase, EC 5.4.2.7
   deoxyribose-1-phosphate <-> deoxyribose-5-phosphate  (cytosol)
   Genes: hpl:HPB8_313

11. 5-phosphoribose pyrophosphorylase, EC 2.7.6.1
   ATP + ribose-5-phosphate <-> AMP + H+ + PRPP  (cytosol)
   Genes: hpy:HP0742

12. 6-phosphoglucose dehydrogenase, EC 1.1.1.49
   NADP + beta-D-Glucose 6-phosphate <-> NADPH + H+ + 6-phospho-D-glucono-1-5-lactone  (cytosol)
   Genes: hca:HPPC18_05455

13. 6-Phosphogluconolactonase, EC 3.1.1.31
   6-phospho-D-glucono-1-5-lactone + H2O <-> H+ + 6-Phospho-D-gluconate  (cytosol)
   Genes: hpi:hp908_1094

14. 6-Phospho-D-gluconate hydro-lyase(2-dehydro-3-deoxy-6-phospho-D-gluconate-forming), EC 4.2.1.12
   6-Phospho-D-gluconate -> 2-Dehydro-3-deoxy-D-galactonate 6-phosphate + H2O  (cytosol)
   Genes: hpi:hp908_1092

Genes: hpi:hp908_1092, hca:HPPC18_01790, hpl:HPB8_35, hpj:jhp_1025, hpl:HPB8_205, hpl:HPB8_313, stur:STURON_00823, hpp:HPP12_0580, hpi:hp908_1094, tid:Thein_0176, snu:SPNA45_01674, hpn:HPIN_07360, hpy:HP0742, hca:HPPC18_05455

Subsystem: Pentose phosphate pathway